Pentose and glucuronate interconversions - Sphingobacterium sp. R2
KEGG pathway sprz00040
Organism: Sphingobacterium sp. R2 (Prokaryotes > Bacteria > Bacteroidota > Sphingobacterium)
The steps and any description are KEGG's general ones. This genome's genes are matched to them by orthology.
Only part of this genome's gene assignments is listed here.
Class: Metabolism > Carbohydrate metabolism

## Reactions
- beta-D-Glucuronoside => D-Glucuronate. H2O + beta-D-Glucuronoside <=> D-Glucuronate + Alcohol (R01478, EC 3.2.1.31). Catalysed by beta-glucuronidase: VXM68_10485.
- D-Glucuronate <=> D-Fructuronate (R01482, EC 5.3.1.12). Catalysed by glucuronate isomerase: uxaC (VXM68_04340).
- D-Galacturonate <=> D-Tagaturonate (R01983, EC 5.3.1.12). Catalysed by glucuronate isomerase: uxaC.
- L-Xylulose <=> L-Lyxose (R01906, EC 5.3.1.-). Catalysed by L-rhamnose isomerase / sugar isomerase: VXM68_02725.
- D-Xylose <=> D-Xylulose (R01432, EC 5.3.1.5). Catalysed by xylose isomerase: xylA (VXM68_21980).
- D-Ribulose 5-phosphate <=> D-Xylulose 5-phosphate (R01529, EC 5.1.3.1). Catalysed by ribulose-phosphate 3-epimerase: rpe (VXM68_17450).
- D-Ribulose <=> D-Ribulose 5-phosphate. ATP + D-Ribulose <=> ADP + D-Ribulose 5-phosphate (R01526, EC 2.7.1.16). Catalysed by L-ribulokinase: VXM68_02990.
- L-Arabinose <=> L-Ribulose (R01761, EC 5.3.1.4). Catalysed by L-arabinose isomerase: araA (VXM68_02980).
- L-Ribulose <=> L-Ribulose 5-phosphate. ATP + L-Ribulose <=> ADP + L-Ribulose 5-phosphate (R02439, EC 2.7.1.16). Catalysed by L-ribulokinase: VXM68_02990.
